Butirosin and neomycin biosynthesis in Streptococcus parauberis (strain KCTC 11537)
Subsystem of Path2Models BMID000000141597, a genome-scale metabolic model of Streptococcus parauberis (strain KCTC 11537). It holds 3 reactions and 9 genes.
The model assigns no subsystems; reactions are grouped by the KEGG pathway of their KEGG reaction, so a group may be only a fragment of its pathway. Arrows are two-way because the pipeline did not curate directions.

1. ATP:D-glucose 6-phosphotransferase (MNXR2720_i), EC 2.7.1.1, 2.7.1.2
   H(+) + beta-D-glucose 6-phosphate(2-) + ADP <-> ATP + D-glucopyranose  (intracellular)
   Genes: STP_1133

2. FMNH2:NAD+ oxidoreductase (MNXR55427_i), EC 1.5.1.-, 1.5.1.29, 1.5.1.39, 1.5.1.41, 1.5.1.42
   2 H(+) + NADH(2-) + flavin mononucleotide <-> FMNH2 + NAD(+)  (intracellular)
   Genes: MetaCyc_GHCN_773_MONOMER or MetaCyc_GHCN_1237_MONOMER

3. FMNH2:NADP+ oxidoreductase (MNXR55424_i), EC 1.5.1.-, 1.5.1.29, 1.5.1.38, 1.5.1.39
   2 H(+) + flavin mononucleotide + NADPH <-> FMNH2 + NADP(+)  (intracellular)
   Genes: MetaCyc_GHCN_516_MONOMER or MetaCyc_GHCN_766_MONOMER or MetaCyc_GHCN_767_MONOMER or MetaCyc_GHCN_1541_MONOMER or MetaCyc_GHCN_1770_MONOMER or MetaCyc_GHCN_1771_MONOMER

Genes: STP_1133, MetaCyc_GHCN_773_MONOMER, MetaCyc_GHCN_1237_MONOMER, MetaCyc_GHCN_516_MONOMER, MetaCyc_GHCN_766_MONOMER, MetaCyc_GHCN_767_MONOMER, MetaCyc_GHCN_1541_MONOMER, MetaCyc_GHCN_1770_MONOMER, MetaCyc_GHCN_1771_MONOMER